Histidine metabolism in Lactobacillus crispatus
Subsystem of Lactobacillus crispatus strain UMNLC12 (Tjmoutinho/Lactobacillus), a genome-scale metabolic model of Lactobacillus crispatus. It holds 4 reactions and 4 genes.
The model file names no subsystems; reactions are grouped by the subsystem or pathway that their identifiers have in BiGG, VMH, KEGG or MetaCyc, so a group may be only a fragment of its pathway.

reaction | equation | compartment | EC | gene rule | PMID
beta-Alanyl-N(pai)-methyl-L-histidine hydrolase | H2O + Anserine <-> beta-Alanine + 1-Methylhistidine | cytosol | 3.4.13.20, 3.4.13.5 | 47770__SBML_DOTNSBML_DOT__peg_._524 | -
N-Formyl-L-aspartate amidohydrolase | H2O + N-Formyl-L-aspartate <-> L-Aspartate + Formate | cytosol | 3.5.1.15, 3.5.1.8 | 47770__SBML_DOTNSBML_DOT__peg_._1801 | -
L-histidine carboxy-lyase (histamine-forming) | H+ + L-Histidine <-> CO2 + Histamine | cytosol | 4.1.1.22, 4.1.1.28 | 47770__SBML_DOTNSBML_DOT__peg_._1240 | -
5-Formiminotetrahydrofolate:L-glutamate N-formiminotransferase | L-Glutamate + 5-Formiminotetrahydrofolate <-> Tetrahydrofolate + N-Formimino-L-glutamate | cytosol | 2.1.2.5 | 47770__SBML_DOTNSBML_DOT__peg_._87 | -